Glycine, serine, alanine, and threonine metabolism in Escherichia coli P0299483 2
Subsystem of AGORA2 Escherichia coli P0299483 2, a genome-scale metabolic model of Escherichia coli P0299483 2, version 2.01. It holds 22 reactions and 27 genes.

1. Aminoacetone:Oxygen Oxidoreductase (Deaminating) (Flavin-Containing) (AACTOOR), EC 1.4.3.21, 1.4.3.4, 1.4.3.6
   ammonioacetone + H2O + O2 → Hydrogen peroxide + methylglyoxal + Ammonium  (cytosol)
   Genes: ECP02994832_RS14550
   Rhea 28189; KEGG R02529; MetaNetX MNXR95149

2. aspartate kinase, irreversible (ASPKi)
   L-aspartate + ATP → 4-Phospho-L-aspartate + ADP  (cytosol)
   Genes: 1125649.3.428.peg or 1125649.3.4653.peg or 1125649.3.4730.peg

3. aspartate-semialdehyde dehydrogenase (ASAD), EC 1.2.1.11
   L-Aspartate 4-semialdehyde + NADP+ + phosphate ⇌ 4-Phospho-L-aspartate + H+ + NADPH  (cytosol)
   Genes: 1125649.3.2854_2.peg or 1125649.3.4111_2.peg
   MetaNetX MNXR832

4. choline dehydrogenase (CHOLD), EC 1.1.1.-, 1.1.1.1
   Choline + NAD+ → betaine aldehyde + H+ + NADH  (cytosol)
   Genes: ECP02994832_RS19880
   Rhea 33054; KEGG R08557; MetaNetX MNXR96697

5. betaine-aldehyde dehydrogenase (BETALDHx), EC 1.2.1.8
   betaine aldehyde + H2O + NAD+ → glycine betaine + 2 H+ + NADH  (cytosol)
   Genes: ECP02994832_RS19875
   Rhea 15308; KEGG R02565; MetaNetX MNXR96237

6. betaine-aldehyde dehydrogenase (BETALDHy), EC 1.2.1.8
   betaine aldehyde + H2O + NADP+ → glycine betaine + 2 H+ + NADPH  (cytosol)
   Genes: ECP02994832_RS19875
   Rhea 30070; KEGG R02566; MetaNetX MNXR96238

7. homoserine dehydrogenase (NADH) (HSDx), EC 1.1.1.3
   L-homoserine + NAD+ ⇌ L-Aspartate 4-semialdehyde + H+ + NADH  (cytosol)
   Genes: 1125649.3.428_1.peg or 1125649.3.4653_1.peg
   MetaNetX MNXR3044

8. homoserine dehydrogenase (NADPH) (HSDy), EC 1.1.1.3
   L-homoserine + NADP+ ⇌ L-Aspartate 4-semialdehyde + H+ + NADPH  (cytosol)
   Genes: 1125649.3.428.peg or 1125649.3.4653.peg
   MetaNetX MNXR3045

9. homoserine kinase (HSK), EC 2.7.1.39
   ATP + L-homoserine → ADP + H+ + O-phosphonato-L-homoserine(2-)  (cytosol)
   Genes: 1125649.3.429_6.peg
   Rhea 13988; KEGG R01771; MetaNetX MNXR100737

10. Threonine Synthase (THRS), EC 4.2.3.1
   H2O + O-phosphonato-L-homoserine(2-) → phosphate + L-threonine  (cytosol)
   Genes: 1125649.3.430.peg
   KEGG R01466; MetaNetX MNXR104846

11. Threonine aldolase (THRAi)
   L-threonine → Acetaldehyde + Glycine  (cytosol)
   Genes: 1125649.3.1337.peg

12. glycine-cleavage complex (GCCa), EC 1.4.4.2
   Glycine + H+ + Lipoylprotein → S-Aminomethyldihydrolipoylprotein + CO2  (cytosol)
   Genes: ECP02994832_RS06485
   MetaNetX MNXR55549

13. glycine cleavage complex (GCCb), EC 2.1.2.10
   S-Aminomethyldihydrolipoylprotein + 5,6,7,8-Tetrahydrofolate → Dihydrolipolprotein + 5,10-Methylenetetrahydrofolate + Ammonium  (cytosol)
   Genes: ECP02994832_RS06475 and ECP02994832_RS06480
   MetaNetX MNXR82977

14. glycine-cleavage complex (GCCc), EC 1.8.1.4
   Dihydrolipolprotein + NAD+ → H+ + Lipoylprotein + NADH  (cytosol)
   Genes: ECP02994832_RS20905 or (ECP02994832_RS06485 and ECP02994832_RS06480) or (unknown gene and ECP02994832_RS06480 and unknown gene)
   MetaNetX MNXR2572

15. Glycine Hydroxymethyltransferase, Reversible (GHMT2r), EC 2.1.2.1
   L-serine + 5,6,7,8-Tetrahydrofolate ⇌ Glycine + H2O + 5,10-Methylenetetrahydrofolate  (cytosol)
   Genes: 1125649.3.3207.peg
   Rhea 15484; KEGG R00945; MetaNetX MNXR100142

16. glycine C-acetyltransferase (GLYAT), EC 2.3.1.29
   Acetyl-CoA + Glycine ⇌ L-2-amino-3-oxobutanoic acid + CoA  (cytosol)
   Genes: 1125649.3.3705_5.peg or 1125649.3.4324_4.peg
   MetaNetX MNXR69171

17. L-threonine dehydrogenase (THRD), EC 1.1.1.103
   NAD+ + L-threonine → L-2-amino-3-oxobutanoic acid + H+ + NADH  (cytosol)
   Genes: 1125649.3.4323.peg
   MetaNetX MNXR69968

18. L-Threonine Deaminase (THRD_L), EC 4.3.1.19
   L-threonine → 2-Oxobutanoate + Ammonium  (cytosol)
   Genes: 1125649.3.3849_2.peg or 1125649.3.4478_3.peg
   KEGG R00996; MetaNetX MNXR104714

19. 3-Phospho-D-glycerateNAD+ 2-oxidoreductase (PGCDr), EC 1.1.1.95
   3-Phospho-D-glycerate + NAD+ ⇌ 3-phosphonatooxypyruvate(3-) + H+ + NADH  (cytosol)
   Genes: 1125649.3.184.peg
   MetaNetX MNXR4184

20. Phosphoserine Transaminase (PSERT), EC 2.6.1.52
   3-phosphonatooxypyruvate(3-) + L-glutamate → 2-Oxoglutarate + O-Phospho-L-serine  (cytosol)
   Genes: 1125649.3.1410_2.peg
   Rhea 14332; KEGG R04173; MetaNetX MNXR103225

21. Phosphoserine Phosphatase (L-Serine) (PSP_L), EC 3.1.3.3
   H2O + O-Phospho-L-serine → phosphate + L-serine  (cytosol)
   Genes: 1125649.3.411_4.peg
   Rhea 21211; KEGG R00582; MetaNetX MNXR103260

22. d_Serine deaminase (SERD_D), EC 4.3.1.18
   D-serine → Ammonium + Pyruvate  (cytosol)
   Genes: ECP02994832_RS09435
   MetaNetX MNXR84189

Genes: ECP02994832_RS14550, 1125649.3.2854_2.peg, 1125649.3.4111_2.peg, 1125649.3.428.peg, 1125649.3.4653.peg, 1125649.3.4730.peg, ECP02994832_RS19875, ECP02994832_RS19880, ECP02994832_RS06485, ECP02994832_RS06475, ECP02994832_RS06480, ECP02994832_RS20905, 1125649.3.3207.peg, 1125649.3.3705_5.peg, 1125649.3.4324_4.peg, 1125649.3.428_1.peg, 1125649.3.4653_1.peg, 1125649.3.429_6.peg, 1125649.3.184.peg, 1125649.3.1410_2.peg, 1125649.3.411_4.peg, ECP02994832_RS09435, 1125649.3.1337.peg, 1125649.3.4323.peg, 1125649.3.3849_2.peg, 1125649.3.4478_3.peg, 1125649.3.430.peg